1362_or_mb1_mdr_rdr_dp_mb2_lib_bz_fix (JorgeAEP/JorgeEspejel_MasterThesis): Reactions with no subsystem
Organism: an organism or community that the file does not name
16 reactions and 10 genes.

1. Acyl-CoA dehydrogenase (decanoyl-CoA) (ACOAD4), EC 1.3.99.3
   Decanoyl-CoA (n-C10:0CoA) + NAD+ → Trans-Dec-2-enoyl-CoA + H+ + NADH  (cytosol)
   Genes: EBJKAJ_00483

2. Acyl-CoA dehydrogenase (dodecanoyl-CoA) (ACOAD5)
   Dodecanoyl-CoA (n-C12:0CoA) + NAD+ → Trans-Dodec-2-enoyl-CoA + H+ + NADH  (cytosol)
   Genes: EBJKAJ_00483

3. Phosphoadenylyl selenate reductase  thioredoxin (ADSELR)
   3'-Phosphoadenylylselenate + Reduced thioredoxin → 2 H+ + Adenosine 3',5'-bisphosphate + Selenite + Oxidized thioredoxin  (cytosol)
   Genes: EBJKAJ_01530 or EBJKAJ_02582

4. L-alanine dehydrogenase (ALAD_L2)
   2 H+ + NADH + Ammonia + Pyruvate → L-Alanine + H2O + NAD+  (cytosol)
   Genes: EBJKAJ_03218

5. Biomass reaction (Growth)
   0.000223 10-Formyltetrahydrofolate [cytosol] + 0.513689 L-Alanine [cytosol] + 0.000223 S-Adenosyl-L-methionine [cytosol] + 0.295792 L-Arginine [cytosol] + 0.241055 L-Asparagine [cytosol] + 0.241055 L-Aspartate [cytosol] + 54.1248 ATP [cytosol] + 0.005205 Calcium [cytosol] + 0.005205 Chloride [cytosol] + 0.000576 CoA [cytosol] + 0.0001 Co2+ [cytosol] + 0.133508 CTP [cytosol] + 0.000709 Copper [cytosol] + 0.09158 L-Cysteine [cytosol] + 0.026166 DATP [cytosol] + 0.027017 DCTP [cytosol] + 0.027017 DGTP [cytosol] + 0.026166 DTTP [cytosol] + 0.000223 FAD [cytosol] + 0.006715 Fe2+ [cytosol] + 0.007808 Iron (Fe3+) [cytosol] + 0.26316 L-Glutamine [cytosol] + 0.26316 L-Glutamate [cytosol] + 0.612638 Glycine [cytosol] + 0.215096 GTP [cytosol] + 48.6015 H2O [cytosol] + 0.094738 L-Histidine [cytosol] + 0.290529 L-Isoleucine [cytosol] + 0.195193 Potassium [cytosol] + 0.019456 KDO(2)-lipid IV(A) [periplasm] + 0.450531 L-Leucine [cytosol] + 0.343161 L-Lysine [cytosol] + 0.153686 L-Methionine [cytosol] + 0.008675 Magnesium [cytosol] + 0.000223 5,10-Methylenetetrahydrofolate [cytosol] + 0.000691 Manganese [cytosol] + 0.0001 Menaquinol 8 [cytosol] + 0.013894 Two disacharide linked murein units, pentapeptide crosslinked tetrapeptide (A2pm->D-ala) (middle of chain) [periplasm] + 0.001831 NAD+ [cytosol] + 0.000447 NADP+ [cytosol] + 0.017868 Phosphatidylethanolamine (dihexadecanoyl, n-C16:0) [cytosol] + 0.045946 Phosphatidylethanolamine (dihexadecanoyl, n-C16:0) [periplasm] + 0.054154 Phosphatidylethanolamine (dihexadec-9enoyl, n-C16:1) [cytosol] + 0.02106 Phosphatidylethanolamine (dihexadec-9enoyl, n-C16:1) [periplasm] + 0.185265 L-Phenylalanine [cytosol] + 0.000223 Protoheme [cytosol] + 0.221055 L-Proline [cytosol] + 0.000223 Pyridoxal 5'-phosphate [cytosol] + 0.000223 Riboflavin [cytosol] + 0.215792 L-Serine [cytosol] + 0.000223 Siroheme [cytosol] + 0.004338 Sulfate [cytosol] + 0.000223 5,6,7,8-Tetrahydrofolate [cytosol] + 0.000223 Thiamine diphosphate [cytosol] + 0.253687 L-Threonine [cytosol] + 0.056843 L-Tryptophan [cytosol] + 0.137896 L-Tyrosine [cytosol] + 0.144104 UTP [cytosol] + 0.423162 L-Valine [cytosol] + 0.000341 Zinc [cytosol] → 53.95 ADP [cytosol] + 53.95 H+ [cytosol] + 53.9457 Phosphate [cytosol] + 0.773903 Diphosphate [cytosol]

6. AMP deaminase (AMPD2)
   AMP + H2O → IMP + Ammonia  (cytosol)
   Genes: EBJKAJ_00395

7. Arginine deiminase (ARGDI_1)
   L-Arginine + H2O → L-Citrulline + H+ + Ammonia  (cytosol)

8. Dihydromonapterin reductase (DHMPTRx)
   Dihydromonapterin + H+ + NADH → NAD+ + Tetrahydromonapterin  (cytosol)

9. Flavodoxin reductase (NADPH) (FLDR), EC 1.19.1.1
   Flavodoxin (oxidized) - obsolete + H+ + NADPH → Flavodoxin (reduced) - obsolete + NADP+  (cytosol)

10. Glycine oxidoreductase (NADH) (GOR1)
   Glyoxylate + 2 H+ + NADH + Ammonia → Glycine + H2O + NAD+  (cytosol)
   Genes: EBJKAJ_03218

11. 2--hydroxyphenylacetate hydroxylase (HPHACA)
   2-Hydroxyphenylacetate + H+ + NADH + O2 → H2O + Homogentisate + NAD+  (cytosol)

12. 2C-methyl-D-erythritol 2,4 cyclodiphosphate dehydratase (FRDX) (MECDPDH3_syn)
   2-C-methyl-D-erythritol 2,4-cyclodiphosphate + Reduced ferredoxin + H+ ⇌ Oxidized ferredoxin + 1-hydroxy-2-methyl-2-(E)-butenyl 4-diphosphate + H2O  (cytosol)
   Genes: EBJKAJ_02778

13. NADH peroxidase (NADHPO), EC 1.11.1.1
   Hydrogen peroxide + H+ + NADH → 2 H2O + NAD+  (cytosol)
   Genes: EBJKAJ_02293 and EBJKAJ_02294

14. PDC
   2-(alpha-Hydroxyethyl)thiamine diphosphate ⇌ Acetaldehyde + Thiamine diphosphate  (cytosol)

15. Phosphoadenylyl selenate reductase  glutaredoxin (ADSELR2)
   3'-Phosphoadenylylselenate + Glutaredoxin (reduced) → Glutaredoxin (oxidized) + 2 H+ + Adenosine 3',5'-bisphosphate + Selenite  (cytosol)
   Genes: EBJKAJ_00067

16. Glutaredoxin reductase (GRXR), EC 1.8.4.2
   Glutaredoxin (oxidized) + 2 Reduced glutathione → Glutaredoxin (reduced) + Oxidized glutathione  (cytosol)
   Genes: EBJKAJ_00067 or EBJKAJ_00289